5-aminoimidazole ribonucleotide biosynthesis I in an organism or community that the file does not name
Subsystem of Generated by homology with MetaCyc database (JunGeng/Microbiota-D3), a genome-scale metabolic model of an organism or community that the file does not name. It holds 4 reactions and 5 genes.

- 5-phospho-beta-D-ribosylamine + ATP + glycine -> N1-(5-phospho-beta-D-ribosyl)glycinamide + ADP + H+ + phosphate in the system. phosphoribosylaminemdashglycine ligase;phosphoribosylglycinamidine synthetase;phosphoribosylglycinamide ligase (EC 6.3.4.13), encoded by WP_002575279.1 or WP_002575280.1.
- N1-(5-phospho-beta-D-ribosyl)glycinamide + FORMYL-THF-GLU-N <-> N2-formyl-N1-(5-phospho-beta-D-ribosyl)glycinamide + H+ + H4PteGlun in the system. phosphoribosylglycinamide formyltransferase (EC 2.1.2.2), encoded by WP_002575280.1.
- 2-(formamido)-N1-(5-phospho-beta-D-ribosyl)acetamidine + ATP -> 5-amino-1-(5-phospho-beta-D-ribosyl)imidazole + ADP + H+ + phosphate in the system. phosphoribosylformylglycinamidine cyclo-ligase;phosphoribosylformylglycinamide cyclo-ligase;phosphoribosylaminoimidazole synthetase (EC 6.3.3.1), encoded by WP_002575280.1 or WP_038280761.1.
- 5-phospho-beta-D-ribosylamine + L-glutamate + diphosphate <-> L-glutamine + 5-phospho-alpha-D-ribose 1-diphosphate + H2O in the system. amidophosphoribosyltransferase;phosphoribosylpyrophosphate amidotransferase (EC 2.4.2.14), encoded by WP_002574394.1 or WP_002574467.1.

Genes: WP_002575279.1, WP_002575280.1, WP_038280761.1, WP_002574394.1, WP_002574467.1